Model Exported from COBRA Toolbox (emilpaulitz/PCM): MetaCyc:pentose phosphate pathway (oxidative branch) I
Organism: an organism or community that the file does not name
5 reactions and 5 genes.

- NADP+ + D-Glucose 6-phosphate + 0.00467563 prot_G00402 → NADPH + 3 H+, proton + Glucono-delta-lactone-6-phosphate in the chloroplast. D-glucose-6-phosphate:NADP+ 1-oxidoreductase (EC 1.1.1.49), encoded by ATBay_0_1G18300.
- H2O, water + Glucono-delta-lactone-6-phosphate + 0.00244887 prot_G01483 → H+, proton + 6-Phospho-D-gluconate in the chloroplast. 6-Phosphogluconolactonase (EC 3.1.1.31), encoded by ATBay_0_5G31120.
- NADP+ + D-Glucose 6-phosphate + 0.00448611 prot_G00198 → NADPH + 3 H+, proton + Glucono-delta-lactone-6-phosphate in the chloroplast. D-glucose-6-phosphate:NADP+ 1-oxidoreductase (EC 1.1.1.49), encoded by ATBay_0_1G32730.
- NADP+ + D-Glucose 6-phosphate + 0.00447468 prot_G01504 → NADPH + 3 H+, proton + Glucono-delta-lactone-6-phosphate in the chloroplast. D-glucose-6-phosphate:NADP+ 1-oxidoreductase (EC 1.1.1.49), encoded by ATBay_0_5G20910.
- NADP+ + D-Glucose 6-phosphate + 0.00436579 prot_G01353 → NADPH + 3 H+, proton + Glucono-delta-lactone-6-phosphate in the chloroplast. D-glucose-6-phosphate:NADP+ 1-oxidoreductase (EC 1.1.1.49), encoded by ATBay_0_5G36050.